Murein Biosynthesis in an organism or community that the file does not name
Subsystem of target_model_Cluster22_nrps (kaist-sbml/gem), a genome-scale metabolic model of an organism or community that the file does not name. It holds 10 reactions and 9 genes.

1. murein D,D-carboxypeptidase (murein5p3p)
   H2O + two linked disacharide pentapeptide and tripeptide murein units (uncrosslinked, middle of chain) -> two linked disacharide tetrapeptide and tripeptide murein units (uncrosslinked, middle of chain) + D-Alanine  (cytoplasm)
   Genes: SAP1_RS24155 or SAP1_RS17715 or SAP1_RS30560

2. murein polymerizing transglycosylase
   2 Undecaprenyl-diphospho-N-acetylmuramoyl-(N-acetylglucosamine)-L-ala-D-glu-meso-2,6-diaminopimeloyl-D-ala-D-ala -> 2 H+ + two linked disacharide pentapeptide murein units (uncrosslinked, middle of chain) + 2 Undecaprenyl diphosphate  (cytoplasm)
   Genes: SAP1_RS22510 or SAP1_RS32935 or SAP1_RS15400 or SAP1_RS20975 or SAP1_RS22310

3. murein crosslinking transpeptidase 1A:(A2pm->D-ala)
   two linked disacharide pentapeptide murein units (uncrosslinked, middle of chain) -> two disacharide linked murein units, pentapeptide crosslinked tetrapeptide (A2pm->D-ala) (middle of chain) + D-Alanine  (cytoplasm)
   Genes: SAP1_RS22510 or SAP1_RS32935 or SAP1_RS15400 or SAP1_RS28240

4. murein D,D-carboxypeptidase (murein5px4p)
   two disacharide linked murein units, pentapeptide crosslinked tetrapeptide (A2pm->D-ala) (middle of chain) + H2O -> two disacharide linked murein units, tetrapeptide corsslinked tetrapeptide (A2pm->D-ala) (middle of chain) + D-Alanine  (cytoplasm)
   Genes: SAP1_RS24155 or SAP1_RS17715 or SAP1_RS30560

5. murein crosslinking transpeptidase 1B:(A2pm->A2pm)
   two linked disacharide pentapeptide murein units (uncrosslinked, middle of chain) -> two disacharide linked murein units, pentapeptide corsslinked tripeptide (A2pm->A2pm) (middle of chain) + D-Alanyl-D-alanine  (cytoplasm)
   Genes: SAP1_RS22510 or SAP1_RS32935 or SAP1_RS15400

6. murein D,D-carboxypeptidase (murein5p5p)
   H2O + two linked disacharide pentapeptide murein units (uncrosslinked, middle of chain) -> two linked disacharide pentapeptide and tetrapeptide murein units (uncrosslinked, middle of chain) + D-Alanine  (cytoplasm)
   Genes: SAP1_RS24155 or SAP1_RS17715 or SAP1_RS30560

7. murein D,D-carboxypeptidase (murein5p4p)
   H2O + two linked disacharide pentapeptide and tetrapeptide murein units (uncrosslinked, middle of chain) -> two linked disacharide tetrapeptide murein units (uncrosslinked, middle of chain) + D-Alanine  (cytoplasm)
   Genes: SAP1_RS24155 or SAP1_RS17715 or SAP1_RS30560

8. murein polymerizing transglycosylase 2 (three linked units)
   Undecaprenyl-diphospho-N-acetylmuramoyl-(N-acetylglucosamine)-L-ala-D-glu-meso-2,6-diaminopimeloyl-D-ala-D-ala + two linked disacharide pentapeptide murein units (uncrosslinked, middle of chain) -> H+ + three linked disacharide pentapeptide murein units (uncrosslinked, middle of chain) + Undecaprenyl diphosphate  (cytoplasm)
   Genes: SAP1_RS22510 or SAP1_RS32935 or SAP1_RS15400 or SAP1_RS20975 or SAP1_RS22310

9. murein crosslinking transpeptidase 1A:(A2pm->D-ala)
   three linked disacharide pentapeptide murein units (uncrosslinked, middle of chain) -> three disacharide linked murein units (pentapeptide crosslinked tetrapeptide (A2pm->D-ala) tetrapeptide corsslinked tetrapeptide (A2pm->D-ala)) (middle of chain) + 2 D-Alanine  (cytoplasm)
   Genes: SAP1_RS22510 or SAP1_RS32935 or SAP1_RS15400 or SAP1_RS28240

10. murein D,D-carboxypeptidase (murein5px4px4p)
   H2O + three disacharide linked murein units (pentapeptide crosslinked tetrapeptide (A2pm->D-ala) tetrapeptide corsslinked tetrapeptide (A2pm->D-ala)) (middle of chain) -> three disacharide linked murein units (tetrapeptide crosslinked tetrapeptide (A2pm->D-ala) & tetrapeptide corsslinked tetrapeptide (A2pm->D-ala)) (middle of chain) + D-Alanine  (cytoplasm)
   Genes: SAP1_RS24155 or SAP1_RS17715 or SAP1_RS30560

Genes: SAP1_RS22510, SAP1_RS32935, SAP1_RS15400, SAP1_RS28240, SAP1_RS24155, SAP1_RS17715, SAP1_RS30560, SAP1_RS20975, SAP1_RS22310